mbry_add_from_modelseed_4.xml_gapfill_model (xinlia/BuildGEM): Phenylalanine metabolism
Organism: an organism or community that the file does not name
9 reactions.
The model file names no subsystems; reactions are grouped by the subsystem or pathway that their identifiers have in BiGG, VMH, KEGG or MetaCyc, so a group may be only a fragment of its pathway.

1. L-phenylalanine carboxy-lyase (phenylethylamine-forming), EC 4.1.1.53, 4.1.1.28
   L-Phenylalanine + H+ => Phenethylamine + CO2  (cytosol)
   Rhea 19720, 19718; KEGG R00699; MetaNetX MNXR102650

2. Phenethylamine:oxygen oxidoreductase (deaminating), EC 1.4.3.4, 1.4.3.6, 1.4.3.21
   H2O + O2 + Phenethylamine <=> alpha-Tolualdehyde + NH3 + H2O2  (cytosol)
   Rhea 25266, 25268; KEGG R02613; MetaNetX MNXR102461

3. L-Phenylalanine:2-oxoglutarate aminotransferase, EC 2.6.1.57, 2.6.1.1, 2.6.1.9, 2.6.1.58, 2.6.1.5
   2-Oxoglutarate + L-Phenylalanine <=> L-Glutamate + Phenylpyruvate  (cytosol)
   Rhea 25155; KEGG R00694; MetaNetX MNXR126234, MNXR138701

4. Phenylpyruvate:oxygen oxidoreductase (hydroxylating,decarboxylating), EC 1.13.11.27
   Phenylpyruvate + O2 => 2-Hydroxyphenylacetate + CO2  (cytosol)
   Rhea 31110, 31108; KEGG R01372; MetaNetX MNXR126511, MNXR138718

5. L-Phenylalanine,tetrahydrobiopterin:oxygen oxidoreductase (4-hydroxylating), EC 1.14.16.1
   Tetrahydrobiopterin + O2 + L-Phenylalanine => Dihydrobiopterin + H2O + L-Tyrosine  (cytosol)
   Rhea 30790; KEGG R01795; MetaNetX MNXR138702, MNXR139066

6. L-Phenylalanine:oxygen 2-oxidoreductase (decarboxylating), EC 1.11.1.21, 1.11.1.7, 1.13.12.9
   O2 + L-Phenylalanine => H2O + CO2 + 2-Phenylacetamide  (cytosol)
   Rhea 10715, 10713; KEGG R00690, R00698; MetaNetX MNXR106645

7. 2-phenylacetamide amidohydrolase, EC 3.5.1.4
   2-Phenylacetamide + H2O + H+ => PACT + NH3  (cytosol)
   KEGG R02540; MetaNetX MNXR95813, MNXR141951

8. (3S)-3-hydroxyacyl-CoA hydro-lyase, EC 4.2.1.17
   5-Carboxy-2-pentenoyl-CoA + H2O => (3S)-3-Hydroxyadipyl-CoA  (cytosol)
   KEGG R06942; MetaNetX MNXR110666

9. (S)-3-hydroxyacyl-CoA:NAD+ oxidoreductase, EC 1.1.1.157, 1.1.1.35
   NAD + (3S)-3-Hydroxyadipyl-CoA => 3-Oxoadipyl-CoA + NADH + H+  (cytosol)
   Rhea 34854; KEGG R06941; MetaNetX MNXR100555